Organism: Mus musculus
Category: Metabolic

Summary:
A triglyceride (TG, triacylglycerol, TAG, or triacylglyceride) is an ester derived from glycerol and three fatty acids. Triglycerides are the main constituents of body fat in humans and other animals, as well as vegetable fat. They are also present in the blood to enable the bidirectional transference of adipose fat and blood glucose from the liver, and are a major component of human skin oils (Wikipedia). De novo biosynthesis of triglycerides is also known as the phosphatidic acid pathway, and it is mainly associated with the liver and adipose tissue. All membrane-localized enzymes are coloured dark green in the image. First, dihydroxyacetone phosphate (or glycerone phosphate) from glycolysis is used by the cytosolic enzyme glycerol-3-phosphate dehydrogenase [NAD(+)] to synthesize sn-glycerol 3-phosphate. Second, the mitochondrial outer membrane enzyme glycerol-3-phosphate acyltransferase esterifies an acyl-group to the sn-1 position of sn-glycerol 3-phosphate to form 1-acyl-sn-glycerol 3-phosphate (lysophosphatidic acid or LPA). The next three steps are localized to the endoplasmic reticulum membrane. The enzyme 1-acyl-sn-glycerol-3-phosphate acyltransferase converts LPA into phosphatidic acid (1,2-diacyl-sn-glycerol 3-phosphate) by esterifying an acyl-group to the sn-2 position of the glycerol backbone. Next, magnesium-dependent phosphatidate phosphatase catalyzes the conversion of phosphatidic acid into diacylglycerol. Last, the enzyme diacylglycerol O-acyltransferase synthesizes triacylglycerol from diacylglycerol and a fatty acyl-CoA.

Reactions:
1. NADH + Dihydroxyacetone phosphate + Hydrogen Ion => NAD + Glycerol 3-phosphate; enzyme: Glycerol-3-phosphate dehydrogenase [NAD(+)], cytoplasmic (Gpd1)
2. Decanoyl-CoA + Glycerol 3-phosphate => Coenzyme A + LPA(10:0/0:0); enzyme: Glycerol-3-phosphate acyltransferase 1, mitochondrial (Gpam)
3. Transport: LPA(10:0/0:0) [Mitochondrial Outer Membrane] => LPA(10:0/0:0) [Endoplasmic Reticulum Membrane]
4. Tridecanoyl-CoA + LPA(10:0/0:0) => Coenzyme A + PA(10:0/13:0); enzyme: 1-acyl-sn-glycerol-3-phosphate acyltransferase beta (Agpat2)
5. Water + PA(10:0/13:0) => DG(10:0/13:0/0:0) + Phosphate; enzyme: Phosphatidate phosphatase LPIN1 (Lpin1)
6. DG(10:0/13:0/0:0) + Anteisopentacosanoyl-CoA => Coenzyme A + TG(10:0/13:0/a-25:0); enzyme: Diacylglycerol O-acyltransferase 1 (Dgat1)

Linked pathways:
Glycolysis via Dihydroxyacetone phosphate

Proteins:
Diacylglycerol O-acyltransferase 1 (Dgat1, Q9Z2A7); Glycerol-3-phosphate acyltransferase 1, mitochondrial (Gpam, Q61586); Phosphatidate phosphatase LPIN1 (Lpin1, Q91ZP3); 1-acyl-sn-glycerol-3-phosphate acyltransferase beta (Agpat2, Q8K3K7); Glycerol-3-phosphate dehydrogenase [NAD(+)], cytoplasmic (Gpd1, P13707)

Metabolites:
Anteisopentacosanoyl-CoA; Coenzyme A; DG(10:0/13:0/0:0); Decanoyl-CoA; Dihydroxyacetone phosphate; Glycerol 3-phosphate; Hydrogen Ion; LPA(10:0/0:0); NAD; NADH; PA(10:0/13:0); Phosphate; TG(10:0/13:0/a-25:0); Tridecanoyl-CoA; Water

Pathway: De Novo Triacylglycerol Biosynthesis TG(10:0/13:0/a-25:0) (SMP0101278, PW102318)